One subsystem of Generated by homology with MetaCyc database (JunGeng/Microbiota-D3), a genome-scale metabolic model of Bacteroides caccae: 4 reactions and 5 genes.

reaction | equation | compartment | EC | gene rule | PMID
[LysW]-L-glutamate 5-phosphate reductase | C-terminal-gamma-(5-phospho-L-glutamyl )-L-glutamate group + NADPH + H+ -> C-terminal-gamma-(L-glutamyl 5-semialdehyde)-L-glutamyl group + NADP+ + phosphate | system | 1.2.1.38 | WP_005679051.1 | -
arginosuccinate synthetase;argininosuccinate synthase | ATP + L-aspartate + L-citrulline -> AMP + L-arginino-succinate + diphosphate + H+ | system | 6.3.4.5 | WP_004310468.1 | -
argininosuccinate lyase;argininosuccinase | L-arginino-succinate <-> L-arginine + fumarate | system | 4.3.2.1 | WP_005679017.1 | -
carbamoyl phosphate synthase;carbamoyl-phosphate synthetase;carbamoyl phosphate synthetase;glutamine-dependent carbamoyl-phosphate synthase;carbamoyl-phosphate synthase (glutamine-hydrolysing) | 2 ATP + L-glutamine + hydrogencarbonate + H2O -> 2 ADP + carbamoyl phosphate + L-glutamate + 2 H+ + phosphate | system | 6.3.5.5 | WP_005675690.1 or WP_005679143.1 | -

Subsystem: L-arginine biosynthesis IV (archaebacteria)